Biosynthesis of unsaturated fatty acids in Desulfovibrio magneticus (strain ATCC 700980 / DSM 13731 / RS-1)
Subsystem of Path2Models BMID000000141608, a genome-scale metabolic model of Desulfovibrio magneticus (strain ATCC 700980 / DSM 13731 / RS-1). It holds 9 reactions and 7 genes.
The model assigns no subsystems; reactions are grouped by the KEGG pathway of their KEGG reaction, so a group may be only a fragment of its pathway. Arrows are two-way because the pipeline did not curate directions.

reaction | equation | compartment | EC | gene rule | PMID
R07765 | H(+) + NADH(2-) + (2E)-Octadecenoyl-[acp] <=> Octadecanoyl-[acyl-carrier protein] + NAD(+) | intracellular | 1.3.1.93 | DMR_26340 | -
R07764 | H2O + (2E)-Octadecenoyl-[acp] <=> 3-Hydroxyoctadecanoyl-[acp] | intracellular | 4.2.1.134 | DMR_38560 | -
R07763 | H(+) + 3-Oxostearoyl-[acp] + NADPH <=> 3-Hydroxyoctadecanoyl-[acp] + NADP(+) | intracellular | 1.1.1.100 | DMR_22790 or DMR_39960 | -
R07759 | H(+) + 3-oxooctadecanoyl-CoA(4-) + NADPH <=> 3-hydroxyoctadecanoyl-CoA(4-) + NADP(+) | intracellular | 1.1.1.-, 1.1.1.211, 1.1.1.330 | DMR_22790 or DMR_39960 | -
R07760 | H2O + trans-2-octadecenoyl-CoA(4-) <=> 3-hydroxyoctadecanoyl-CoA(4-) | intracellular | 4.2.1.-, 4.2.1.134, 4.2.1.17, 4.2.1.74 | - | -
R07762 | CO(2) + 3-Oxostearoyl-[acp] + holo-[acyl-carrier protein] <=> carboxyacetyl-[acyl-carrier protein] + palmitoyl-[acyl-carrier protein] | intracellular | 2.3.1.179, 2.3.1.199, 2.3.1.41 | DMR_39980 | -
Oleoyl-CoA hydrolase | H2O + oleoyl-CoA(4-) <=> H(+) + CoA + oleate | intracellular | 3.1.2.-, 3.1.2.2, 3.1.2.20 | DMR_11700 | -
Stearoyl-CoA hydrolase | H2O + stearoyl-CoA(4-) <=> H(+) + CoA + stearate | intracellular | 3.1.2.2, 3.1.2.20 | DMR_11700 | -
Palmitoyl-CoA hydrolase | H2O + palmitoyl-CoA <=> H(+) + palmitate + CoA | intracellular | 3.1.2.2, 3.1.2.22 | DMR_11700 or DMR_09080 | -